One subsystem of Model Exported from COBRA Toolbox (emilpaulitz/PCM), a genome-scale metabolic model of an organism or community that the file does not name: 4 reactions and 6 genes.

1. ATP:D-glucose 6-phosphotransferase, EC 2.7.1.1, 2.7.1.2
   Adenosine 5-triphosphate + Glucose + H+, proton -> Adenosine 5-diphosphate + D-Glucose 6-phosphate  (chloroplast)
   Genes: HXK4

2. alpha-D-glucose 1,6-phosphomutase, EC 5.4.2.2
   2 H+, proton + Glucose 1-phosphate <-> D-Glucose 6-phosphate  (chloroplast)
   Genes: LOC101267287 or lcl_NC_015440.3_prot_XP_004234144.1_240

3. Phosphoglucomutase, EC 5.4.2.2
   beta-D-glucose 6-phosphate <-> Glucose 1-phosphate  (chloroplast)
   Genes: LOC101267287 or lcl_NC_015440.3_prot_XP_004234144.1_240 or lcl_NC_015441.3_prot_XP_004237570.2_1229 or lcl_NC_015441.3_prot_XP_004237571.1_1227 or lcl_NC_015441.3_prot_XP_010319883.1_1228

4. D-glucono-1,5-lactone lactonohydrolase, EC 3.1.1.17
   H2O, water + D-Glucono-1,5-lactone -> D-Gluconic acid  (chloroplast)
   Note: Evidence and GPR from Uniprot or BRENDA

Subsystem: MetaCyc:glucose and glucose-1-phosphate degradation